Organism: Bos taurus
Category: Metabolite Pathway / Metabolic

Reactions
1. NADH + Dihydroxyacetone phosphate + Hydrogen Ion => NAD + Glycerol 3-phosphate; catalysed by Glycerol-3-phosphate dehydrogenase [NAD(+)], cytoplasmic (GPD1)
2. Eicosatetraenoyl-CoA + Glycerol 3-phosphate => Coenzyme A + LPA(20:4(8Z,11Z,14Z,17Z)/0:0); catalysed by Dihydroxyacetone phosphate acyltransferase (GNPAT)
3. Transport: LPA(20:4(8Z,11Z,14Z,17Z)/0:0) [Mitochondrial Outer Membrane] => LPA(20:4(8Z,11Z,14Z,17Z)/0:0) [Endoplasmic Reticulum Membrane]
4. LPA(20:4(8Z,11Z,14Z,17Z)/0:0) + Eicosatetraenoyl-CoA => Coenzyme A + PA(20:4(8Z,11Z,14Z,17Z)/20:4(8Z,11Z,14Z,17Z)); catalysed by 1-acyl-sn-glycerol-3-phosphate acyltransferase alpha (AGPAT1)
5. Water + PA(20:4(8Z,11Z,14Z,17Z)/20:4(8Z,11Z,14Z,17Z)) => DG(20:4(8Z,11Z,14Z,17Z)/20:4(8Z,11Z,14Z,17Z)/0:0) + Phosphate; catalysed by Lipin 1 (LPIN1)
6. DG(20:4(8Z,11Z,14Z,17Z)/20:4(8Z,11Z,14Z,17Z)/0:0) + Docosadienoyl-CoA => Coenzyme A + TG(20:4(8Z,11Z,14Z,17Z)/20:4(8Z,11Z,14Z,17Z)/22:2(13Z,16Z)); catalysed by Diacylglycerol O-acyltransferase 1 (DGAT1)

Linked pathways
Glycolysis via Dihydroxyacetone phosphate

Proteins
Glycerol-3-phosphate dehydrogenase [NAD(+)], cytoplasmic (GPD1, Q5EA88); Dihydroxyacetone phosphate acyltransferase (GNPAT, A4IF87); Lipin 1 (LPIN1, E1BPE8); Diacylglycerol O-acyltransferase 1 (DGAT1, Q8MK44); 1-acyl-sn-glycerol-3-phosphate acyltransferase alpha (AGPAT1, Q95JH2)

Metabolites
Coenzyme A; DG(20:4(8Z,11Z,14Z,17Z)/20:4(8Z,11Z,14Z,17Z)/0:0); Dihydroxyacetone phosphate; Docosadienoyl-CoA; Eicosatetraenoyl-CoA; Glycerol 3-phosphate; Hydrogen Ion; LPA(20:4(8Z,11Z,14Z,17Z)/0:0); NAD; NADH; PA(20:4(8Z,11Z,14Z,17Z)/20:4(8Z,11Z,14Z,17Z)); Phosphate; TG(20:4(8Z,11Z,14Z,17Z)/20:4(8Z,11Z,14Z,17Z)/22:2(13Z,16Z)); Water

Summary
A triglyceride (TG, triacylglycerol, TAG, or triacylglyceride) is an ester derived from glycerol and three fatty acids. Triglycerides are the main constituents of body fat in humans and other animals, as well as vegetable fat. They are also present in the blood to enable the bidirectional transference of adipose fat and blood glucose from the liver, and are a major component of human skin oils (Wikipedia). De novo biosynthesis of triglycerides is also known as the phosphatidic acid pathway, and it is mainly associated with the liver and adipose tissue. All membrane-localized enzymes are coloured dark green in the image. First, dihydroxyacetone phosphate (or glycerone phosphate) from glycolysis is used by the cytosolic enzyme glycerol-3-phosphate dehydrogenase [NAD(+)] to synthesize sn-glycerol 3-phosphate. Second, the mitochondrial outer membrane enzyme glycerol-3-phosphate acyltransferase esterifies an acyl-group to the sn-1 position of sn-glycerol 3-phosphate to form 1-acyl-sn-glycerol 3-phosphate (lysophosphatidic acid or LPA). The next three steps are localized to the endoplasmic reticulum membrane. The enzyme 1-acyl-sn-glycerol-3-phosphate acyltransferase converts LPA into phosphatidic acid (1,2-diacyl-sn-glycerol 3-phosphate) by esterifying an acyl-group to the sn-2 position of the glycerol backbone. Next, magnesium-dependent phosphatidate phosphatase catalyzes the conversion of phosphatidic acid into diacylglycerol. Last, the enzyme diacylglycerol O-acyltransferase synthesizes triacylglycerol from diacylglycerol and a fatty acyl-CoA.

References
PMID 8944226, PMID 16305752, PMID 11860120, PMID 19393038, PMID 11827942, PMID 12077321

Pathway: De Novo Triacylglycerol Biosynthesis TG(20:4(8Z,11Z,14Z,17Z)/20:4(8Z,11Z,14Z,17Z)/22:2(13Z,16Z)) (SMP0076869, PW077885)